One subsystem of Roseibium_suaedae (AuReMe/HoloInteract), a genome-scale metabolic model of Roseibium suaedae: 7 reactions and 6 genes.

1. arginase
   H2O + L-arginine <=> urea + L-ornithine  (cytosol)
   Genes: BUA94_RS16855

2. ornithine carbamoyltransferase
   L-ornithine + carbamoyl phosphate <=> H+ + L-citrulline + phosphate  (cytosol)
   Genes: BUA94_RS03915

3. glutaminase
   L-glutamine + H2O => L-glutamate + ammonia + H+  (cytosol)
   Genes: BUA94_RS00790

4. glutamate 5-kinase
   L-glutamate + ATP => γ-L-glutamyl 5-phosphate + ADP  (cytosol)
   Genes: BUA94_RS01375

5. glutamate-5-semialdehyde dehydrogenase
   γ-L-glutamyl 5-phosphate + NADPH + H+ => L-glutamate-5-semialdehyde + phosphate + NADP+  (cytosol)
   Genes: BUA94_RS01380

6. L-glutamate 5-semialdehyde dehydratase (spontaneous)
   H+ + H2O + (S)-1-pyrroline-5-carboxylate <=> L-glutamate-5-semialdehyde  (cytosol)

7. bifunctional proline dehydrogenase/L-glutamate gamma-semialdehyde dehydrogenase PutA
   an electron-transfer quinone + L-proline => an electron-transfer quinol + H+ + (S)-1-pyrroline-5-carboxylate  (cytosol)
   Genes: BUA94_RS12210

Genes: BUA94_RS16855, BUA94_RS00790, BUA94_RS01375, BUA94_RS01380, BUA94_RS03915, BUA94_RS12210

Subsystem: L-citrulline biosynthesis